One subsystem of AGORA2 Lachnoclostridium nov ERR2221145, a genome-scale metabolic model of Lachnoclostridium nov ERR2221145, version 2.01: 19 reactions and 34 genes.
Reactions are grouped by the subsystem they have in other AGORA2 strains.

1. aspartate kinase, irreversible
   L-aspartate + ATP => 4-Phospho-L-aspartate + ADP  (cytoplasm)
   Genes: ERR2221145.contigs.RAST.CDS.1444 or ERR2221145.contigs.RAST.CDS.5040

2. aspartate-semialdehyde dehydrogenase, EC 1.2.1.11
   L-Aspartate 4-semialdehyde + Nicotinamide adenine dinucleotide phosphate + hydrogenphosphate <=> 4-Phospho-L-aspartate + proton + Nicotinamide adenine dinucleotide phosphate - reduced  (cytoplasm)
   Genes: ERR2221145.contigs.RAST.CDS.5994

3. Choline sulfate sulfohydrolase, EC 3.1.6.6
   Choline sulfate + Water => Choline + proton + sulfate  (cytoplasm)
   Genes: ERR2221145.contigs.RAST.CDS.4351 or ERR2221145.contigs.RAST.CDS.1347 or ERR2221145.contigs.RAST.CDS.2360 or ERR2221145.contigs.RAST.CDS.2609

4. Glycine Hydroxymethyltransferase, Reversible, EC 2.1.2.1
   L-serine + 5,6,7,8-Tetrahydrofolate <=> Glycine + Water + 5,10-Methylenetetrahydrofolate  (cytoplasm)
   Genes: ERR2221145.contigs.RAST.CDS.4125

5. glycine-cleavage complex, EC 1.4.4.2
   Glycine + proton + Lipoylprotein => S-Aminomethyldihydrolipoylprotein + Carbon dioxide  (cytoplasm)
   Genes: ERR2221145.contigs.RAST.CDS.2414 or ERR2221145.contigs.RAST.CDS.2415

6. glycine cleavage complex, EC 2.1.2.10
   S-Aminomethyldihydrolipoylprotein + 5,6,7,8-Tetrahydrofolate => Dihydrolipolprotein + 5,10-Methylenetetrahydrofolate + Ammonium  (cytoplasm)
   Genes: ERR2221145.contigs.RAST.CDS.2417 and ERR2221145.contigs.RAST.CDS.2416

7. glycine-cleavage complex, EC 1.8.1.4
   Dihydrolipolprotein + Nicotinamide adenine dinucleotide => proton + Lipoylprotein + Nicotinamide adenine dinucleotide - reduced  (cytoplasm)
   Genes: ERR2221145.contigs.RAST.CDS.4173 or ERR2221145.contigs.RAST.CDS.374 or ERR2221145.contigs.RAST.CDS.2412 or (unknown gene and ERR2221145.contigs.RAST.CDS.2416) or (ERR2221145.contigs.RAST.CDS.2415 and ERR2221145.contigs.RAST.CDS.2414 and ERR2221145.contigs.RAST.CDS.2416)

8. glycine C-acetyltransferase, EC 2.3.1.29
   Acetyl-CoA + Glycine <=> L-2-amino-3-oxobutanoic acid + Coenzyme A  (cytoplasm)
   Genes: ERR2221145.contigs.RAST.CDS.2555

9. Threonine Aldolase, EC 4.1.2.5
   L-threonine <=> Acetaldehyde + Glycine  (cytoplasm)
   Genes: ERR2221145.contigs.RAST.CDS.5360 or ERR2221145.contigs.RAST.CDS.809

10. glycerate dehydrogenase, EC 1.1.1.29
   proton + 3-hydroxypyruvate + Nicotinamide adenine dinucleotide - reduced <=> D-glycerate + Nicotinamide adenine dinucleotide  (cytoplasm)
   Genes: ERR2221145.contigs.RAST.CDS.2649

11. Glycerate dehydrogenase (NADP), EC 1.1.1.79, 1.1.1.81
   proton + 3-hydroxypyruvate + Nicotinamide adenine dinucleotide phosphate - reduced <=> D-glycerate + Nicotinamide adenine dinucleotide phosphate  (cytoplasm)
   Genes: ERR2221145.contigs.RAST.CDS.2649

12. homoserine dehydrogenase (NADH), EC 1.1.1.3
   L-homoserine + Nicotinamide adenine dinucleotide <=> L-Aspartate 4-semialdehyde + proton + Nicotinamide adenine dinucleotide - reduced  (cytoplasm)
   Genes: ERR2221145.contigs.RAST.CDS.4377 or ERR2221145.contigs.RAST.CDS.3452

13. homoserine dehydrogenase (NADPH), EC 1.1.1.3
   L-homoserine + Nicotinamide adenine dinucleotide phosphate <=> L-Aspartate 4-semialdehyde + proton + Nicotinamide adenine dinucleotide phosphate - reduced  (cytoplasm)
   Genes: ERR2221145.contigs.RAST.CDS.4377 or ERR2221145.contigs.RAST.CDS.3452

14. 3-Phospho-D-glycerateNAD+ 2-oxidoreductase, EC 1.1.1.95
   3-Phospho-D-glycerate + Nicotinamide adenine dinucleotide <=> 3-phosphonatooxypyruvate(3-) + proton + Nicotinamide adenine dinucleotide - reduced  (cytoplasm)
   Genes: ERR2221145.contigs.RAST.CDS.3888 or ERR2221145.contigs.RAST.CDS.4096 or ERR2221145.contigs.RAST.CDS.2889 or ERR2221145.contigs.RAST.CDS.3533 or ERR2221145.contigs.RAST.CDS.4293 or ERR2221145.contigs.RAST.CDS.2881 or ERR2221145.contigs.RAST.CDS.117 or ERR2221145.contigs.RAST.CDS.2836

15. Phosphoserine Transaminase, EC 2.6.1.52
   3-phosphonatooxypyruvate(3-) + L-glutamate => 2-Oxoglutarate + O-Phospho-L-serine  (cytoplasm)
   Genes: ERR2221145.contigs.RAST.CDS.3887

16. d_Serine deaminase, EC 4.3.1.18
   D-serine => Ammonium + Pyruvate  (cytoplasm)
   Genes: ERR2221145.contigs.RAST.CDS.4540

17. Threonine Synthase, EC 4.2.3.1
   Water + O-phosphonato-L-homoserine(2-) => hydrogenphosphate + L-threonine  (cytoplasm)
   Genes: ERR2221145.contigs.RAST.CDS.5450

18. L-threonine dehydrogenase, EC 1.1.1.103
   Nicotinamide adenine dinucleotide + L-threonine => L-2-amino-3-oxobutanoic acid + proton + Nicotinamide adenine dinucleotide - reduced  (cytoplasm)
   Genes: ERR2221145.contigs.RAST.CDS.2554

19. L-Threonine Deaminase, EC 4.3.1.19
   L-threonine => 2-Oxobutanoate + Ammonium  (cytoplasm)
   Genes: ERR2221145.contigs.RAST.CDS.6045

Subsystem: Glycine, serine, alanine, and threonine metabolism